A KEGG organism pathway
Organism: Aeromonas allosaccharophila (Prokaryotes > Bacteria > other Gammaproteobacteria > Aeromonas) (part 3 of 3)
Projected from a reference pathway through KEGG orthologs, so not all of it need apply to this organism.

## Further reactions
Phosphatidate <=> 1-Acyl-sn-glycerol 3-phosphate. Phosphatidate + CoA <=> 1-Acyl-sn-glycerol 3-phosphate + Acyl-CoA (R02241, EC 2.3.1.51). Catalysed by 1-acyl-sn-glycerol-3-phosphate acyltransferase: I6G90_13105.
1,2-Diacyl-sn-glycerol <=> Phosphatidate. ATP + 1,2-Diacyl-sn-glycerol <=> ADP + Phosphatidate (R02240, EC 2.7.1.107). Catalysed by diacylglycerol kinase (ATP): I6G90_08200.
Links Triacylglycerol and 1,2-Diacyl-sn-glycerol. Triacylglycerol + CoA <=> 1,2-Diacyl-sn-glycerol + Acyl-CoA (R02251, EC 2.3.1.20). Catalysed by wax synthase / diacylglycerol O-acyltransferase: I6G90_05250.
ADP <=> ATP. ATP + NDP <=> ADP + Nucleoside triphosphate (R00331, EC 2.7.4.6). Catalysed by nucleoside-diphosphate kinase: ndk (I6G90_03215).
L-Glutamate 5-semialdehyde <=> L-Glutamyl 5-phosphate. L-Glutamate 5-semialdehyde + Orthophosphate + NADP+ <=> L-Glutamyl 5-phosphate + NADPH + H+ (R03313, EC 1.2.1.41). Catalysed by glutamate-5-semialdehyde dehydrogenase: I6G90_19825.
N-Acetyl-L-glutamate 5-semialdehyde <=> N-Acetyl-L-glutamate 5-phosphate. N-Acetyl-L-glutamate 5-semialdehyde + Orthophosphate + NADP+ <=> N-Acetyl-L-glutamate 5-phosphate + NADPH + H+ (R03443, EC 1.2.1.38). Catalysed by N-acetyl-gamma-glutamyl-phosphate reductase: argC (I6G90_13745).
L-Ornithine <=> Putrescine. L-Ornithine <=> Putrescine + CO2 (R00670, EC 4.1.1.17). Catalysed by ornithine decarboxylase: I6G90_00315.
S-Adenosylmethioninamine + Putrescine <=> Spermidine. S-Adenosylmethioninamine + Putrescine <=> 5'-Methylthioadenosine + Spermidine (R01920, EC 2.5.1.16). Catalysed by spermidine synthase: I6G90_14965.
sn-Glycerol 3-phosphate <=> Glycerone phosphate. sn-Glycerol 3-phosphate + NAD+ <=> Glycerone phosphate + NADH + H+ (R00842, EC 1.1.1.94). Catalysed by glycerol-3-phosphate dehydrogenase (NAD(P)+): gpsA (I6G90_14890).
sn-Glycerol 3-phosphate <=> Glycerone phosphate. sn-Glycerol 3-phosphate + NADP+ <=> Glycerone phosphate + NADPH + H+ (R00844, EC 1.1.1.94). Catalysed by glycerol-3-phosphate dehydrogenase (NAD(P)+): gpsA.
sn-Glycerol 3-phosphate <=> Glycerone phosphate. sn-Glycerol 3-phosphate + FAD <=> Glycerone phosphate + FADH2 (R00848, EC 1.1.5.3). Catalysed by glycerol-3-phosphate dehydrogenase: glpD (I6G90_02775), glpA (I6G90_03875); glycerol-3-phosphate dehydrogenase subunit B: glpB (I6G90_03870); glycerol-3-phosphate dehydrogenase subunit C: glpC (I6G90_03865).
sn-Glycerol 3-phosphate <=> 1-Acyl-sn-glycerol 3-phosphate. sn-Glycerol 3-phosphate + Acyl-CoA <=> 1-Acyl-sn-glycerol 3-phosphate + CoA (R00851, EC 2.3.1.15). Catalysed by glycerol-3-phosphate O-acyltransferase: plsB (I6G90_16560).
sn-Glycerol 3-phosphate <=> 1-Acyl-sn-glycerol 3-phosphate. Acyl phosphate + sn-Glycerol 3-phosphate <=> 1-Acyl-sn-glycerol 3-phosphate + Orthophosphate (R12241, EC 2.3.1.275). Catalysed by acyl phosphate:glycerol-3-phosphate acyltransferase: plsY (I6G90_13820).
D-Ribulose 5-phosphate <=> D-Xylulose 5-phosphate (R01529, EC 5.1.3.1). Catalysed by ribulose-phosphate 3-epimerase: I6G90_10605.
2-Polyprenyl-6-methoxyphenol <=> 2-Polyprenyl-6-methoxy-1,4-benzoquinone. 2-Polyprenyl-6-methoxyphenol + Oxygen <=> 2-Polyprenyl-6-methoxy-1,4-benzoquinone + H2O (R08773, EC 1.14.13.-). Catalysed by 2-octaprenyl-6-methoxyphenol hydroxylase: ubiH.
2-Polyprenyl-6-methoxy-1,4-benzoquinone <=> 2-Polyprenyl-3-methyl-6-methoxy-1,4-benzoquinone. 2-Polyprenyl-6-methoxy-1,4-benzoquinone + S-Adenosyl-L-methionine <=> 2-Polyprenyl-3-methyl-6-methoxy-1,4-benzoquinone + S-Adenosyl-L-homocysteine (R08774). Catalysed by demethylmenaquinone methyltransferase / 2-methoxy-6-polyprenyl-1,4-benzoquinol methylase: ubiE.
2-Polyprenyl-3-methyl-6-methoxy-1,4-benzoquinone <=> 2-Polyprenyl-3-methyl-5-hydroxy-6-methoxy-1,4-benzoquinone. 2-Polyprenyl-3-methyl-6-methoxy-1,4-benzoquinone + Reduced acceptor + Oxygen <=> 2-Polyprenyl-3-methyl-5-hydroxy-6-methoxy-1,4-benzoquinone + Acceptor + H2O (R08775, EC 1.14.13.-). Catalysed by 3-demethoxyubiquinol 3-hydroxylase: I6G90_10900.
D-Fructose 6-phosphate <=> D-Fructose 1,6-bisphosphate. ATP + D-Fructose 6-phosphate <=> ADP + D-Fructose 1,6-bisphosphate (R00756, EC 2.7.1.11). Catalysed by 6-phosphofructokinase 1: pfkA (I6G90_04100).
D-Fructose 1,6-bisphosphate <=> Glycerone phosphate + D-Glyceraldehyde 3-phosphate (R01068, EC 4.1.2.13). Catalysed by fructose-bisphosphate aldolase, class II: fbaA (I6G90_20290).
D-Glyceraldehyde 3-phosphate <=> Glycerone phosphate (R01015, EC 5.3.1.1). Catalysed by triosephosphate isomerase (TIM): I6G90_04105, I6G90_11785.
D-Glyceraldehyde 3-phosphate <=> 3-Phospho-D-glyceroyl phosphate. D-Glyceraldehyde 3-phosphate + Orthophosphate + NAD+ <=> 3-Phospho-D-glyceroyl phosphate + NADH + H+ (R01061, EC 1.2.1.12). Catalysed by glyceraldehyde 3-phosphate dehydrogenase (phosphorylating): I6G90_11055, gap (I6G90_12555).
D-Glyceraldehyde 3-phosphate + D-Fructose 6-phosphate <=> D-Erythrose 4-phosphate + D-Xylulose 5-phosphate. D-Fructose 6-phosphate + D-Glyceraldehyde 3-phosphate <=> D-Erythrose 4-phosphate + D-Xylulose 5-phosphate (R01067, EC 2.2.1.1). Catalysed by transketolase: tkt (I6G90_21175).
D-Glyceraldehyde 3-phosphate + Sedoheptulose 7-phosphate <=> D-Xylulose 5-phosphate + D-Ribose 5-phosphate. Sedoheptulose 7-phosphate + D-Glyceraldehyde 3-phosphate <=> D-Ribose 5-phosphate + D-Xylulose 5-phosphate (R01641, EC 2.2.1.1). Catalysed by transketolase: tkt.
D-Ribose 5-phosphate <=> 5-Phospho-alpha-D-ribose 1-diphosphate. ATP + D-Ribose 5-phosphate <=> AMP + 5-Phospho-alpha-D-ribose 1-diphosphate (R01049, EC 2.7.6.1). Catalysed by ribose-phosphate pyrophosphokinase: I6G90_10455.
D-Ribose 5-phosphate <=> D-Ribulose 5-phosphate (R01056, EC 5.3.1.6). Catalysed by ribose 5-phosphate isomerase A: rpiA (I6G90_08190).
D-Glyceraldehyde 3-phosphate + Sedoheptulose 7-phosphate <=> D-Erythrose 4-phosphate + D-Fructose 6-phosphate. Sedoheptulose 7-phosphate + D-Glyceraldehyde 3-phosphate <=> D-Erythrose 4-phosphate + D-Fructose 6-phosphate (R08575, EC 2.2.1.2). Catalysed by transaldolase: tal (I6G90_21070).
D-Fructose 6-phosphate <=> D-Fructose 1,6-bisphosphate. D-Fructose 1,6-bisphosphate + H2O <=> D-Fructose 6-phosphate + Orthophosphate (R00762, EC 3.1.3.11). Catalysed by fructose-1,6-bisphosphatase II: glpX (I6G90_14330); fructose-1,6-bisphosphatase I: fbp (I6G90_03915).
L-2-Aminoadipate <=> 2-Oxoadipate. L-2-Aminoadipate + 2-Oxoglutarate <=> 2-Oxoadipate + L-Glutamate (R01939, EC 2.6.1.39). Catalysed by 2-aminoadipate transaminase: I6G90_20875.
2-Oxoadipate <=> Glutaryl-CoA. 2-Oxoadipate + CoA + NAD+ <=> Glutaryl-CoA + CO2 + NADH + H+ (R01933, EC 1.2.1.-). Catalysed by dihydrolipoyl dehydrogenase: lpdA; 2-oxoglutarate dehydrogenase E2 component (dihydrolipoamide succinyltransferase): odhB.
Indole <=> L-Tryptophan. L-Serine + Indole <=> L-Tryptophan + H2O (R00674, EC 4.2.1.20). Catalysed by tryptophan synthase alpha chain: trpA; tryptophan synthase beta chain: trpB.
L-Arginine <=> L-Citrulline. L-Arginine + H2O <=> L-Citrulline + Ammonia (R00552, EC 3.5.3.6). Catalysed by arginine deiminase: arcA (I6G90_17065).
L-Arginine <=> Agmatine. L-Arginine <=> Agmatine + CO2 (R00566, EC 4.1.1.19). Catalysed by arginine decarboxylase: speA (I6G90_08875).
Agmatine <=> N-Carbamoylputrescine. Agmatine + H2O <=> N-Carbamoylputrescine + Ammonia (R01416, EC 3.5.3.12). Catalysed by agmatine deiminase: aguA (I6G90_12030), I6G90_13630.
Prephenate <=> 3-(4-Hydroxyphenyl)pyruvate. Prephenate + NAD+ <=> 3-(4-Hydroxyphenyl)pyruvate + CO2 + NADH + H+ (R01728, EC 1.3.1.12). Catalysed by chorismate mutase / prephenate dehydrogenase: tyrA.
Isocitrate <=> 2-Oxoglutarate. Isocitrate + NAD+ <=> 2-Oxoglutarate + CO2 + NADH + H+ (R00709, EC 1.1.1.41). Catalysed by isocitrate dehydrogenase (NAD+): I6G90_11230.
Isocitrate <=> Oxalosuccinate. Isocitrate + NADP+ <=> Oxalosuccinate + NADPH + H+ (R01899, EC 1.1.1.42). Catalysed by isocitrate dehydrogenase: icd (I6G90_08370).
Oxalosuccinate <=> 2-Oxoglutarate. Oxalosuccinate <=> 2-Oxoglutarate + CO2 (R00268, EC 1.1.1.42). Catalysed by isocitrate dehydrogenase: icd.
(S)-Malate <=> Fumarate. (S)-Malate <=> Fumarate + H2O (R01082, EC 4.2.1.2). Catalysed by fumarate hydratase, class I: I6G90_04495.
D-Glucose 1-phosphate <=> alpha-D-Glucose 6-phosphate (R00959, EC 5.4.2.2). Catalysed by phosphoglucomutase: I6G90_01985.
alpha-D-Glucose 6-phosphate <=> beta-D-Glucose 6-phosphate (R02739, EC 5.1.3.15, 5.3.1.9). Catalysed by glucose-6-phosphate 1-epimerase: I6G90_12550; glucose-6-phosphate isomerase: pgi (I6G90_16430); glucose-6-phosphate isomerase, archaeal: I6G90_04590.
alpha-D-Glucose 6-phosphate <=> beta-D-Fructose 6-phosphate (R02740, EC 5.3.1.9). Catalysed by glucose-6-phosphate isomerase: pgi; glucose-6-phosphate isomerase, archaeal: I6G90_04590.
alpha-D-Glucose 6-phosphate <=> D-Fructose 6-phosphate (R13199, EC 5.3.1.9). Catalysed by glucose-6-phosphate isomerase: pgi; glucose-6-phosphate isomerase, archaeal: I6G90_04590.
D-Glucose 1-phosphate <=> D-Glucose 6-phosphate (R08639, EC 5.4.2.2). Catalysed by phosphoglucomutase: I6G90_01985.
D-Glucose 6-phosphate <=> D-Glucose. ATP + D-Glucose <=> ADP + D-Glucose 6-phosphate (R00299, EC 2.7.1.2). Catalysed by glucokinase: glk (I6G90_09990).
D-Gluconic acid <=> 6-Phospho-D-gluconate. ATP + D-Gluconic acid <=> ADP + 6-Phospho-D-gluconate (R01737, EC 2.7.1.12). Catalysed by gluconokinase: I6G90_14935.
D-Glucose 6-phosphate <=> D-Fructose 6-phosphate (R00771, EC 5.3.1.9). Catalysed by glucose-6-phosphate isomerase: pgi; glucose-6-phosphate isomerase, archaeal: I6G90_04590.
1D-myo-Inositol 3-phosphate <=> myo-Inositol. 1D-myo-Inositol 3-phosphate + H2O <=> myo-Inositol + Orthophosphate (R01187, EC 3.1.3.25). Catalysed by myo-inositol-1(or 4)-monophosphatase: suhB (I6G90_07845).
Starch <=> D-Glucose 1-phosphate. Starch + Orthophosphate <=> Amylose + D-Glucose 1-phosphate (R02111, EC 2.4.1.1). Catalysed by glycogen phosphorylase: I6G90_06185; 4-alpha-glucanotransferase: malQ (I6G90_12560).
Starch <=> Maltose + Dextrin. Starch <=> Dextrin + Maltose (R02112, EC 3.2.1.1, 3.2.1.133). Catalysed by alpha-amylase: I6G90_00085, I6G90_04670; cyclomaltodextrinase / maltogenic alpha-amylase / neopullulanase: I6G90_11155.
Maltodextrin <=> Maltose. Maltodextrin + H2O <=> Maltose (R11262, EC 3.2.1.1, 3.2.1.133). Catalysed by alpha-amylase: I6G90_00085, I6G90_04670; cyclomaltodextrinase / maltogenic alpha-amylase / neopullulanase: I6G90_11155.
L-Homoserine <=> O-Succinyl-L-homoserine. Succinyl-CoA + L-Homoserine <=> CoA + O-Succinyl-L-homoserine (R01777, EC 2.3.1.46). Catalysed by homoserine O-succinyltransferase/O-acetyltransferase: metA (I6G90_13455).
O-Succinyl-L-homoserine <=> Succinate + L-Cystathionine. O-Succinyl-L-homoserine + L-Cysteine <=> L-Cystathionine + Succinate (R03260, EC 2.5.1.48). Catalysed by cystathionine gamma-synthase: metB (I6G90_18315).
Succinate <=> Succinyl-CoA. ATP + Succinate + CoA <=> ADP + Orthophosphate + Succinyl-CoA (R00405, EC 6.2.1.5). Catalysed by succinyl-CoA synthetase alpha subunit: sucD (I6G90_06045); succinyl-CoA synthetase beta subunit: sucC (I6G90_06050).
Succinate <=> Fumarate. Quinone + Succinate <=> Hydroquinone + Fumarate (R02164, EC 1.3.5.1). Catalysed by succinate dehydrogenase flavoprotein subunit: sdhA (I6G90_06070); succinate dehydrogenase iron-sulfur subunit: I6G90_06065; succinate dehydrogenase cytochrome b subunit: sdhC (I6G90_06080); succinate dehydrogenase membrane anchor subunit: sdhD (I6G90_06075); succinate dehydrogenase flavoprotein subunit: frdA (I6G90_10715); succinate dehydrogenase iron-sulfur subunit: I6G90_10720; succinate dehydrogenase subunit C: I6G90_10725; succinate dehydrogenase subunit D: frdD (I6G90_10730).
L-Threonine <=> 2-Oxobutanoate. L-Threonine <=> 2-Oxobutanoate + Ammonia (R00996, EC 4.3.1.19). Catalysed by threonine dehydratase: tdcB, ilvA.
Fe-coproporphyrin III <=> Coproporphyrin III. Fe-coproporphyrin III + 2 H+ <=> Coproporphyrin III + Fe2+ (R11329, EC 4.99.1.9). Catalysed by protoporphyrin/coproporphyrin ferrochelatase: hemH.
Aminofructose 6-phosphate <=> Iminoerythrose 4-phosphate. Aminofructose 6-phosphate + D-Ribose 5-phosphate <=> Iminoerythrose 4-phosphate + Sedoheptulose 7-phosphate (R06590, EC 2.2.1.1). Catalysed by transketolase: tkt.
AMP <=> ADP. ATP + AMP <=> 2 ADP (R00127, EC 2.7.4.3). Catalysed by adenylate kinase: adk (I6G90_06950).
IMP <=> 1-(5'-Phosphoribosyl)-5-formamido-4-imidazolecarboxamide. IMP + H2O <=> 1-(5'-Phosphoribosyl)-5-formamido-4-imidazolecarboxamide (R01127, EC 3.5.4.10). Catalysed by phosphoribosylaminoimidazolecarboxamide formyltransferase / IMP cyclohydrolase: purH (I6G90_19215).
IMP <=> Xanthosine 5'-phosphate. IMP + NAD+ + H2O <=> Xanthosine 5'-phosphate + NADH + H+ (R01130, EC 1.1.1.205). Catalysed by IMP dehydrogenase: guaB (I6G90_06810).
Xanthosine 5'-phosphate <=> Xanthine. Xanthosine 5'-phosphate + Diphosphate <=> Xanthine + 5-Phospho-alpha-D-ribose 1-diphosphate (R02142, EC 2.4.2.22, 2.4.2.8). Catalysed by hypoxanthine phosphoribosyltransferase: hpt (I6G90_12290); xanthine phosphoribosyltransferase: gpt (I6G90_19805).
Xanthosine 5'-phosphate <=> Xanthosine. Xanthosine 5'-phosphate + H2O <=> Xanthosine + Orthophosphate (R02719, EC 3.1.3.5). Catalysed by 5'-nucleotidase: I6G90_06585, I6G90_10460; 5'-nucleotidase: I6G90_07375; 5'/3'-nucleotidase: surE (I6G90_12070).
Xanthosine <=> Xanthine. Xanthosine + Orthophosphate <=> Xanthine + alpha-D-Ribose 1-phosphate (R02297, EC 2.4.2.1). Catalysed by purine-nucleoside phosphorylase: deoD (I6G90_01075), deoD (I6G90_18975); purine/pyrimidine-nucleoside phosphorylase: I6G90_04090.
L-Asparagine <=> L-Aspartate. ATP + L-Aspartate + Ammonia <=> AMP + Diphosphate + L-Asparagine (R00483, EC 6.3.1.1). Catalysed by aspartate--ammonia ligase: I6G90_17215.
L-Asparagine <=> L-Aspartate. L-Asparagine + H2O <=> L-Aspartate + Ammonia (R00485, EC 3.5.1.1). Catalysed by L-asparaginase: ansA (I6G90_11065), ansB (I6G90_18120).
Sulfate <=> Adenylyl sulfate. ATP + Sulfate <=> Diphosphate + Adenylyl sulfate (R00529, EC 2.7.7.4). Catalysed by sulfate adenylyltransferase subunit 1: cysN (I6G90_12515); sulfate adenylyltransferase subunit 2: cysD (I6G90_12520).
L-Asparagine <=> L-Aspartate. ATP + L-Aspartate + L-Glutamine + H2O <=> AMP + Diphosphate + L-Asparagine + L-Glutamate (R00578, EC 6.3.5.4). Catalysed by asparagine synthase (glutamine-hydrolysing): asnB (I6G90_07390).
N-Acetylornithine <=> L-Ornithine. N-Acetylornithine + H2O <=> Acetate + L-Ornithine (R00669, EC 3.5.1.16). Catalysed by acetylornithine deacetylase: argE (I6G90_13740).
Ethanol <=> Acetaldehyde. Ethanol + NAD+ <=> Acetaldehyde + NADH + H+ (R00754, EC 1.1.1.1). Catalysed by S-(hydroxymethyl)glutathione dehydrogenase / alcohol dehydrogenase: I6G90_16720; acetaldehyde dehydrogenase / alcohol dehydrogenase: adhE (I6G90_08280); alcohol dehydrogenase: yiaY (I6G90_01420).
5-Phosphoribosylamine <=> 5-Phospho-alpha-D-ribose 1-diphosphate. 5-Phosphoribosylamine + Diphosphate + L-Glutamate <=> L-Glutamine + 5-Phospho-alpha-D-ribose 1-diphosphate + H2O (R01072, EC 2.4.2.14). Catalysed by amidophosphoribosyltransferase: purF (I6G90_06960).
L-Leucine <=> 4-Methyl-2-oxopentanoate. L-Leucine + 2-Oxoglutarate <=> 4-Methyl-2-oxopentanoate + L-Glutamate (R01090, EC 2.6.1.42). Catalysed by branched-chain amino acid aminotransferase: I6G90_16825.
Butanoyl-CoA <=> Crotonoyl-CoA. Butanoyl-CoA + NAD+ <=> Crotonoyl-CoA + NADH + H+ (R01171, EC 1.3.1.44). Catalysed by enoyl-[acyl-carrier protein] reductase / trans-2-enoyl-CoA reductase (NAD+): I6G90_08810, I6G90_15560.
alpha-D-Glucose <=> beta-D-Glucose (R01602, EC 5.1.3.3). Catalysed by aldose 1-epimerase: galM (I6G90_15210).
beta-D-Glucose <=> beta-D-Glucose 6-phosphate. ATP + beta-D-Glucose <=> ADP + beta-D-Glucose 6-phosphate (R01600, EC 2.7.1.2). Catalysed by glucokinase: glk.
beta-D-Glucose <=> beta-D-Glucose 6-phosphate. Polyphosphate + beta-D-Glucose <=> Polyphosphate + beta-D-Glucose 6-phosphate (R02187, EC 2.7.1.63). Catalysed by polyphosphate glucokinase: I6G90_19655.
alpha-D-Glucose <=> alpha-D-Glucose 6-phosphate. ATP + alpha-D-Glucose <=> ADP + alpha-D-Glucose 6-phosphate (R01786, EC 2.7.1.2). Catalysed by glucokinase: glk.
(S)-3-Hydroxybutanoyl-CoA <=> Acetoacetyl-CoA. (S)-3-Hydroxybutanoyl-CoA + NAD+ <=> Acetoacetyl-CoA + NADH + H+ (R01975, EC 1.1.1.35). Catalysed by 3-hydroxyacyl-CoA dehydrogenase / enoyl-CoA hydratase / 3-hydroxybutyryl-CoA epimerase: fadJ (I6G90_05445); 3-hydroxyacyl-CoA dehydrogenase / enoyl-CoA hydratase / 3-hydroxybutyryl-CoA epimerase / enoyl-CoA isomerase: fadB (I6G90_16350).
alpha-D-Glucose <=> alpha-D-Glucose 6-phosphate. Polyphosphate + alpha-D-Glucose <=> Polyphosphate + alpha-D-Glucose 6-phosphate (R02189, EC 2.7.1.63). Catalysed by polyphosphate glucokinase: I6G90_19655.
N-Acetylornithine <=> N-Acetyl-L-glutamate 5-semialdehyde. N-Acetylornithine + 2-Oxoglutarate <=> N-Acetyl-L-glutamate 5-semialdehyde + L-Glutamate (R02283, EC 2.6.1.11). Catalysed by acetylornithine/N-succinyldiaminopimelate aminotransferase: I6G90_10580.
Long-chain acyl-CoA <=> Long-chain alcohol. Long-chain acyl-CoA + 2 NADPH + 2 H+ <=> Long-chain alcohol + 2 NADP+ + CoA (R10104, EC 1.2.1.84). Catalysed by alcohol-forming fatty acyl-CoA reductase: I6G90_05225.
Long-chain alcohol <=> Wax ester. Long-chain acyl-CoA + Long-chain alcohol <=> CoA + Wax ester (R13459, EC 2.3.1.75). Catalysed by wax synthase / diacylglycerol O-acyltransferase: I6G90_05250.
(S)-3-Hydroxybutanoyl-CoA <=> Crotonoyl-CoA. (S)-3-Hydroxybutanoyl-CoA <=> Crotonoyl-CoA + H2O (R03026, EC 4.2.1.17). Catalysed by 3-hydroxyacyl-CoA dehydrogenase / enoyl-CoA hydratase / 3-hydroxybutyryl-CoA epimerase: fadJ; 3-hydroxyacyl-CoA dehydrogenase / enoyl-CoA hydratase / 3-hydroxybutyryl-CoA epimerase / enoyl-CoA isomerase: fadB.
Links (S)-2-Methylbutanoyl-CoA and CoA. (S)-2-Methylbutanoyl-CoA + Enzyme N6-(dihydrolipoyl)lysine <=> CoA + [Dihydrolipoyllysine-residue (2-methylpropanoyl)transferase] S-(2-methylbutanoyl)dihydrolipoyllysine (R03174, EC 2.3.1.168). Catalysed by 2-oxoisovalerate dehydrogenase E2 component (dihydrolipoyl transacylase): I6G90_02105.
5-Phosphoribosylamine <=> 5'-Phosphoribosylglycinamide. ATP + 5-Phosphoribosylamine + Glycine <=> ADP + Orthophosphate + 5'-Phosphoribosylglycinamide (R04144, EC 6.3.4.13). Catalysed by phosphoribosylamine---glycine ligase: purD (I6G90_19220).
5'-Phosphoribosylglycinamide <=> 5'-Phosphoribosyl-N-formylglycinamide. 10-Formyltetrahydrofolate + 5'-Phosphoribosylglycinamide <=> Tetrahydrofolate + 5'-Phosphoribosyl-N-formylglycinamide (R04325, EC 2.1.2.2). Catalysed by phosphoribosylglycinamide formyltransferase 1: purN (I6G90_02370).
5'-Phosphoribosyl-N-formylglycinamide <=> 2-(Formamido)-N1-(5'-phosphoribosyl)acetamidine. ATP + 5'-Phosphoribosyl-N-formylglycinamide + L-Glutamine + H2O <=> ADP + Orthophosphate + 2-(Formamido)-N1-(5'-phosphoribosyl)acetamidine + L-Glutamate (R04463, EC 6.3.5.3). Catalysed by phosphoribosylformylglycinamidine synthase: purL (I6G90_03270).
2-(Formamido)-N1-(5'-phosphoribosyl)acetamidine <=> Aminoimidazole ribotide. ATP + 2-(Formamido)-N1-(5'-phosphoribosyl)acetamidine <=> ADP + Orthophosphate + Aminoimidazole ribotide (R04208, EC 6.3.3.1). Catalysed by phosphoribosylformylglycinamidine cyclo-ligase: purM (I6G90_02375).
Aminoimidazole ribotide <=> 5-Carboxyamino-1-(5-phospho-D-ribosyl)imidazole. ATP + Aminoimidazole ribotide + HCO3- <=> ADP + Orthophosphate + 5-Carboxyamino-1-(5-phospho-D-ribosyl)imidazole (R07404, EC 6.3.4.18). Catalysed by 5-(carboxyamino)imidazole ribonucleotide synthase: I6G90_15530.
5-Carboxyamino-1-(5-phospho-D-ribosyl)imidazole <=> 1-(5-Phospho-D-ribosyl)-5-amino-4-imidazolecarboxylate (R07405, EC 5.4.99.18). Catalysed by 5-(carboxyamino)imidazole ribonucleotide mutase: purE (I6G90_15525), purE (I6G90_17000).
1-(5-Phospho-D-ribosyl)-5-amino-4-imidazolecarboxylate <=> 1-(5'-Phosphoribosyl)-5-amino-4-(N-succinocarboxamide)-imidazole. ATP + 1-(5-Phospho-D-ribosyl)-5-amino-4-imidazolecarboxylate + L-Aspartate <=> ADP + Orthophosphate + 1-(5'-Phosphoribosyl)-5-amino-4-(N-succinocarboxamide)-imidazole (R04591, EC 6.3.2.6). Catalysed by phosphoribosylaminoimidazole-succinocarboxamide synthase: I6G90_19565.
1-(5'-Phosphoribosyl)-5-amino-4-(N-succinocarboxamide)-imidazole <=> 1-(5'-Phosphoribosyl)-5-amino-4-imidazolecarboxamide. 1-(5'-Phosphoribosyl)-5-amino-4-(N-succinocarboxamide)-imidazole <=> Fumarate + 1-(5'-Phosphoribosyl)-5-amino-4-imidazolecarboxamide (R04559, EC 4.3.2.2). Catalysed by adenylosuccinate lyase: purB (I6G90_09700).
1-(5'-Phosphoribosyl)-5-amino-4-imidazolecarboxamide <=> 1-(5'-Phosphoribosyl)-5-formamido-4-imidazolecarboxamide. 10-Formyltetrahydrofolate + 1-(5'-Phosphoribosyl)-5-amino-4-imidazolecarboxamide <=> Tetrahydrofolate + 1-(5'-Phosphoribosyl)-5-formamido-4-imidazolecarboxamide (R04560, EC 2.1.2.3). Catalysed by phosphoribosylaminoimidazolecarboxamide formyltransferase / IMP cyclohydrolase: purH.
5'-Phosphoribosylglycinamide <=> 5'-Phosphoribosyl-N-formylglycinamide. Formate + ATP + 5'-Phosphoribosylglycinamide <=> ADP + Orthophosphate + 5'-Phosphoribosyl-N-formylglycinamide (R06974, EC 6.3.1.21). Catalysed by phosphoribosylglycinamide formyltransferase 2: purT (I6G90_03995).
(2S,3S)-3-Hydroxy-2-methylbutanoyl-CoA <=> 2-Methylacetoacetyl-CoA. (2S,3S)-3-Hydroxy-2-methylbutanoyl-CoA + NAD+ <=> 2-Methylacetoacetyl-CoA + NADH + H+ (R04203, EC 1.1.1.35). Catalysed by 3-hydroxyacyl-CoA dehydrogenase / enoyl-CoA hydratase / 3-hydroxybutyryl-CoA epimerase: fadJ; 3-hydroxyacyl-CoA dehydrogenase / enoyl-CoA hydratase / 3-hydroxybutyryl-CoA epimerase / enoyl-CoA isomerase: fadB.
(2S,3S)-3-Hydroxy-2-methylbutanoyl-CoA <=> 2-Methylbut-2-enoyl-CoA. (2S,3S)-3-Hydroxy-2-methylbutanoyl-CoA <=> 2-Methylbut-2-enoyl-CoA + H2O (R04204, EC 4.2.1.17). Catalysed by 3-hydroxyacyl-CoA dehydrogenase / enoyl-CoA hydratase / 3-hydroxybutyryl-CoA epimerase: fadJ; 3-hydroxyacyl-CoA dehydrogenase / enoyl-CoA hydratase / 3-hydroxybutyryl-CoA epimerase / enoyl-CoA isomerase: fadB.
2-Octaprenyl-6-methoxy-1,4-benzoquinone <=> 2-Octaprenyl-3-methyl-6-methoxy-1,4-benzoquinone. 2-Octaprenyl-6-methoxy-1,4-benzoquinone + S-Adenosyl-L-methionine <=> 2-Octaprenyl-3-methyl-6-methoxy-1,4-benzoquinone + S-Adenosyl-L-homocysteine (R04990). Catalysed by demethylmenaquinone methyltransferase / 2-methoxy-6-polyprenyl-1,4-benzoquinol methylase: ubiE.
2-Octaprenyl-3-methyl-5-hydroxy-6-methoxy-1,4-benzoquinone <=> Ubiquinone-8. 2-Octaprenyl-3-methyl-5-hydroxy-6-methoxy-1,4-benzoquinone + S-Adenosyl-L-methionine <=> Ubiquinone-8 + S-Adenosyl-L-homocysteine (R05614, EC 2.1.1.64). Catalysed by 2-polyprenyl-6-hydroxyphenyl methylase / 3-demethylubiquinone-9 3-methyltransferase: ubiG.
UDP-glucose <=> D-Glucose 1-phosphate. UTP + D-Glucose 1-phosphate <=> Diphosphate + UDP-glucose (R00289, EC 2.7.7.9). Catalysed by UTP--glucose-1-phosphate uridylyltransferase: galU (I6G90_19510).
D-Fructose <=> D-Fructose 6-phosphate. ATP + D-Fructose <=> ADP + D-Fructose 6-phosphate (R00760, EC 2.7.1.4). Catalysed by fructokinase: I6G90_01315, I6G90_20275.
Sucrose <=> D-Fructose. Sucrose + H2O <=> D-Fructose + D-Glucose (R00801, EC 3.2.1.20, 3.2.1.26). Catalysed by alpha-glucosidase: malZ (I6G90_15145); beta-fructofuranosidase: I6G90_01325.
(S)-3-Methyl-2-oxopentanoic acid + Enzyme N6-(lipoyl)lysine <=> [Dihydrolipoyllysine-residue (2-methylpropanoyl)transferase] S-(2-methylbutanoyl)dihydrolipoyllysine + CO2 (R04225, EC 1.2.4.4). Catalysed by 2-oxoisovalerate dehydrogenase E1 component subunit alpha: pdhA (I6G90_02095); 2-oxoisovalerate dehydrogenase E1 component subunit beta: I6G90_02100.
Enzyme N6-(dihydrolipoyl)lysine + NAD+ <=> Enzyme N6-(lipoyl)lysine + NADH + H+ (R07618, EC 1.8.1.4). Catalysed by dihydrolipoyl dehydrogenase: lpdA.
Sinigrin-6-phosphate + H2O <=> Allyl isothiocyanate + Sulfate + D-Glucose 6-phosphate (R13792, EC 3.2.1.86). Catalysed by 6-phospho-beta-glucosidase: I6G90_00485, I6G90_03790.

## Other genes on the map
glpE (I6G90_16210): thiosulfate sulfurtransferase GlpE [K02439; EC 2.8.1.1]
plsX (I6G90_05360): phosphate acyltransferase PlsX [K03621; EC 2.3.1.274]
I6G90_03155: SCP2 domain-containing protein [K24843]

This pathway is Biosynthesis of secondary metabolites - Aeromonas allosaccharophila.
KEGG pathway aall01110

## Modules complete in this genome
Valine/isoleucine biosynthesis, pyruvate => valine / 2-oxobutanoate => isoleucine (M00019)
Cysteine biosynthesis, serine => cysteine (M00021)
Shikimate pathway, phosphoenolpyruvate + erythrose-4P => chorismate (M00022)
Phenylalanine biosynthesis, chorismate => phenylpyruvate => phenylalanine (M00024)
Riboflavin biosynthesis, plants and bacteria, GTP => riboflavin/FMN/FAD (M00125)
Histidine biosynthesis, PRPP => histidine (M00026)
Glyoxylate cycle (M00012)
Menaquinone biosynthesis, chorismate (+ polyprenyl-PP) => menaquinol (M00116)
Ubiquinone biosynthesis, prokaryotes, chorismate (+ polyprenyl-PP) => ubiquinol (M00117)
Threonine biosynthesis, aspartate => homoserine => threonine (M00018)
Heme biosynthesis, plants and bacteria, glutamate => heme (M00121)
Leucine biosynthesis, 2-oxoisovalerate => 2-oxoisocaproate (M00432)
Siroheme biosynthesis, glutamyl-tRNA => siroheme (M00846)
dTDP-L-Rha biosynthesis, Glc-1P => dTDP-L-Rha (M00793)
Ubiquinone biosynthesis, O2-independent, prokaryotes, chorismate (+ polyprenyl-PP) => ubiquinol (M00989)
